KBase model GCF_000828975.1: Nicotinate and nicotinamide metabolism
Organism: Burkholderiales bacterium GJ-E10
9 reactions and 9 genes.
The model file names no subsystems; reactions are grouped by the subsystem or pathway that their identifiers have in BiGG, VMH, KEGG or MetaCyc, so a group may be only a fragment of its pathway.

1. NADPH:NAD+ oxidoreductase (B-specific) (rxn00083_c0), EC 1.6.1.1, 1.6.1.2, 1.6.1.3
   NAD + NADPH ⇌ NADH + NADP  (cytosol)
   Genes: (E1O_RS11530 and E1O_RS11525) or E1O_RS11520

2. ATP:NAD+ 2'-phosphotransferase (rxn00077_c0), EC 2.7.1.23
   ATP + NAD ⇌ NADP + ADP + H+  (cytosol)
   Genes: E1O_RS00460

3. L-aspartate:oxygen oxidoreductase (rxn00338_c0), EC 1.4.3.16
   O2 + L-Aspartate → H2O2 + H+ + Iminoaspartate  (cytosol)
   Genes: E1O_RS01465

4. glycerone phosphate:iminosuccinate alkyltransferase (cyclizing) (rxn02988_c0), EC 2.5.1.72
   Glycerone-phosphate + Iminoaspartate → 2 H2O + Phosphate + Quinolinate  (cytosol)
   Genes: E1O_RS01630

5. Nicotinate-nucleotide:pyrophosphate phosphoribosyltransferase (carboxylating) (rxn02402_c0), EC 2.4.2.19
   H+ + PRPP + Quinolinate → CO2 + PPi + Nicotinate ribonucleotide  (cytosol)
   Genes: E1O_RS01635

6. ATP:nicotinamide-nucleotide adenylyltransferase (rxn02155_c0), EC 2.7.7.1, 2.7.7.18
   ATP + Nicotinate ribonucleotide ⇌ PPi + Deamido-NAD  (cytosol)
   Genes: E1O_RS10425

7. Deamido-NAD+:L-glutamine amido-ligase (AMP-forming) (rxn00190_c0), EC 6.3.5.1
   H2O + ATP + L-Glutamine + Deamido-NAD → NAD + PPi + AMP + L-Glutamate + 2 H+  (cytosol)
   Genes: E1O_RS03775

8. deamido-NAD+:ammonia ligase (AMP-forming) (rxn00138_c0), EC 6.3.1.5, 6.3.5.1
   ATP + NH3 + Deamido-NAD → NAD + PPi + AMP + 2 H+  (cytosol)
   Genes: E1O_RS03775

9. Nicotinate D-ribonucleotide:diphosphate phosphoribosyltransferase (rxn01265_c0), EC 2.4.2.11
   PRPP + Niacin → PPi + Nicotinate ribonucleotide  (cytosol)

Genes: E1O_RS01630, E1O_RS03775, E1O_RS01635, E1O_RS10425, E1O_RS11530, E1O_RS11525, E1O_RS11520, E1O_RS00460, E1O_RS01465